miBC2022_Anaerotardibacter_muris_CLA_AA_M13-draft (thh32/MiMiC2): mycolate biosynthesis
Organism: an organism or community that the file does not name
51 reactions and 7 genes.

1. Butyryl-[acyl-carrier protein]:malonyl-CoA C-acyltransferase(decarboxylating, oxoacyl- and enoyl-reducing) (rxn05322_c0), EC 1.3.1.9
   H+ + NADH + But-2-enoyl-[acyl-carrier protein] -> NAD + Butyryl-ACP  (cytosol)
   Genes: NODE_1_length_475860_cov_74.251346_410850_409306 or NODE_1_length_475860_cov_74.251346_421_1335 or NODE_4_length_184267_cov_51.118079_81016_80102

2. butyryl-[acyl-carrier protein]:malonyl-[acyl-carrier-protein] C-acyltransferase (decarboxylating) (rxn05346_c0), EC 2.3.1.179, 2.3.1.41
   H+ + Butyryl-ACP + Malonyl-acyl-carrierprotein- -> CO2 + 3-Oxohexanoyl-[acp] + ACP  (cytosol)
   Genes: NODE_1_length_475860_cov_74.251346_410850_409306 or NODE_1_length_475860_cov_74.251346_105336_104242 or NODE_4_length_184267_cov_51.118079_78186_76966

3. (3R)-3-Hydroxyhexanoyl-[acyl-carrier-protein]:NADP+ oxidoreductase (rxn05337_c0), EC 1.1.1.100
   NADP + D-3-Hydroxyhexanoyl-[acp] <-> H+ + NADPH + 3-Oxohexanoyl-[acp]  (cytosol)
   Genes: NODE_1_length_475860_cov_74.251346_410850_409306 or NODE_4_length_184267_cov_51.118079_79054_78269

4. acetyl-CoA:[acyl-carrier-protein] S-acetyltransferase (rxn05349_c0), EC 2.3.1.180
   Acetyl-CoA + ACP <-> CoA + Acetyl-ACP  (cytosol)
   Genes: NODE_1_length_475860_cov_74.251346_410850_409306 or NODE_1_length_475860_cov_74.251346_105345_104245

5. Acyl-[acyl-carrier-protein]:malonyl-[acyl-carrier-protein] C-acyltransferase (decarboxylating) (rxn05347_c0), EC 2.3.1.179, 2.3.1.41
   H+ + Malonyl-acyl-carrierprotein- + Acetyl-ACP -> CO2 + Acetoacetyl-ACP + ACP  (cytosol)
   Genes: NODE_1_length_475860_cov_74.251346_410850_409306 or NODE_1_length_475860_cov_74.251346_105336_104242 or NODE_4_length_184267_cov_51.118079_78186_76966

6. (3R)-3-Hydroxybutanoyl-[acyl-carrier protein]:NADP+ oxidoreductase (rxn05339_c0), EC 1.1.1.100
   NADP + (R)-3-Hydroxybutanoyl-[acyl-carrier protein] <-> H+ + NADPH + Acetoacetyl-ACP  (cytosol)
   Genes: NODE_1_length_475860_cov_74.251346_410850_409306 or NODE_4_length_184267_cov_51.118079_79054_78269

7. Malonyl-CoA:[acyl-carrier-protein] S-malonyltransferase (rxn05465_c0), EC 2.3.1.86
   Malonyl-CoA + ACP -> CoA + Malonyl-acyl-carrierprotein-  (cytosol)
   Genes: NODE_1_length_475860_cov_74.251346_410850_409306

8. Octanoyl-[acyl-carrier protein]:malonyl-[acyl-carrier-protein] C-acyltransferase (decarboxylating) (rxn05343_c0), EC 2.3.1.179, 2.3.1.41
   H+ + Octanoyl-ACP + Malonyl-acyl-carrierprotein- -> CO2 + 3-oxodecanoyl-acp + ACP  (cytosol)
   Genes: NODE_1_length_475860_cov_74.251346_410850_409306 or NODE_1_length_475860_cov_74.251346_105336_104242 or NODE_4_length_184267_cov_51.118079_78186_76966

9. (3R)-3-Hydroxydecanoyl-[acyl-carrier-protein]:NADP+ oxidoreductase (rxn05338_c0), EC 1.1.1.100
   H+ + NADPH + 3-oxodecanoyl-acp -> NADP + (R)-3-Hydroxydecanoyl-[acyl-carrier protein]  (cytosol)
   Genes: NODE_1_length_475860_cov_74.251346_410850_409306 or NODE_4_length_184267_cov_51.118079_79054_78269

10. (3R)-3-Hydroxybutanoyl-[acyl-carrier-protein] hydro-lyase (rxn05333_c0), EC 2.3.1.86
   (R)-3-Hydroxydecanoyl-[acyl-carrier protein] <-> H2O + (2E)-Decenoyl-[acp]  (cytosol)
   Genes: NODE_1_length_475860_cov_74.251346_410850_409306

11. Decanoyl-[acyl-carrier protein]:malonyl-CoA C-acyltransferase(decarboxylating, oxoacyl- and enoyl-reducing) (rxn05327_c0), EC 1.3.1.9
   H+ + NADH + (2E)-Decenoyl-[acp] -> NAD + Decanoyl-ACP  (cytosol)
   Genes: NODE_1_length_475860_cov_74.251346_410850_409306 or NODE_1_length_475860_cov_74.251346_421_1335 or NODE_4_length_184267_cov_51.118079_81016_80102

12. Decanoyl-[acyl-carrier protein]:malonyl-[acyl-carrier-protein] C-acyltransferase (decarboxylating) (rxn05348_c0), EC 2.3.1.179, 2.3.1.41
   H+ + Decanoyl-ACP + Malonyl-acyl-carrierprotein- -> CO2 + 3-oxododecanoyl-acp + ACP  (cytosol)
   Genes: NODE_1_length_475860_cov_74.251346_410850_409306 or NODE_1_length_475860_cov_74.251346_105336_104242 or NODE_4_length_184267_cov_51.118079_78186_76966

13. (3R)-3-Hydroxydodecanoyl-[acyl-carrier-protein]:NADP+ oxidoreductase (rxn05340_c0), EC 1.1.1.100
   NADP + D-3-Hydroxydodecanoyl-[acp] <-> H+ + NADPH + 3-oxododecanoyl-acp  (cytosol)
   Genes: NODE_1_length_475860_cov_74.251346_410850_409306 or NODE_4_length_184267_cov_51.118079_79054_78269

14. Tetradecanoyl-[acyl-carrier protein]:malonyl-[acyl-carrier-protein] C-acyltransferase (decarboxylating) (rxn05344_c0), EC 2.3.1.179, 2.3.1.41
   H+ + Myristoyl-ACP + Malonyl-acyl-carrierprotein- -> CO2 + 3-oxohexadecanoyl-acp + ACP  (cytosol)
   Genes: NODE_1_length_475860_cov_74.251346_410850_409306 or NODE_1_length_475860_cov_74.251346_105336_104242 or NODE_4_length_184267_cov_51.118079_78186_76966

15. (3R)-3-Hydroxypalmitoyl-[acyl-carrier-protein]:NADP+ oxidoreductase (rxn05336_c0), EC 1.1.1.100
   NADP + R-3-hydroxypalmitoyl-acyl-carrierprotein- <-> H+ + NADPH + 3-oxohexadecanoyl-acp  (cytosol)
   Genes: NODE_1_length_475860_cov_74.251346_410850_409306 or NODE_4_length_184267_cov_51.118079_79054_78269

16. dodecanoyl-[acyl-carrier-protein]:malonyl-[acyl-carrier-protein] C-acyltransferase (decarboxylating) (rxn05345_c0), EC 2.3.1.179, 2.3.1.41
   H+ + Dodecanoyl-ACP + Malonyl-acyl-carrierprotein- -> CO2 + 3-oxotetradecanoyl-acp + ACP  (cytosol)
   Genes: NODE_1_length_475860_cov_74.251346_410850_409306 or NODE_1_length_475860_cov_74.251346_105336_104242 or NODE_4_length_184267_cov_51.118079_78186_76966

17. (3R)-3-Hydroxytetradecanoyl-[acyl-carrier-protein]:NADP+ oxidoreductase (rxn05342_c0), EC 1.1.1.100
   NADP + HMA <-> H+ + NADPH + 3-oxotetradecanoyl-acp  (cytosol)
   Genes: NODE_1_length_475860_cov_74.251346_410850_409306 or NODE_4_length_184267_cov_51.118079_79054_78269

18. hexanoyl-[acyl-carrier protein]:malonyl-[acyl-carrier-protein] C-acyltransferase (decarboxylating) (rxn05350_c0), EC 2.3.1.179, 2.3.1.41
   H+ + Hexanoyl-ACP + Malonyl-acyl-carrierprotein- -> CO2 + 3-oxooctanoyl-acp + ACP  (cytosol)
   Genes: NODE_1_length_475860_cov_74.251346_410850_409306 or NODE_1_length_475860_cov_74.251346_105336_104242 or NODE_4_length_184267_cov_51.118079_78186_76966

19. (3R)-3-Hydroxyoctanoyl-[acyl-carrier-protein]:NADP+ oxidoreductase (rxn05341_c0), EC 1.1.1.100
   NADP + (R)-3-Hydroxyoctanoyl-[acyl-carrier protein] <-> H+ + NADPH + 3-oxooctanoyl-acp  (cytosol)
   Genes: NODE_1_length_475860_cov_74.251346_410850_409306 or NODE_4_length_184267_cov_51.118079_79054_78269

20. 3-oxoacyl-[acyl-carrier-protein] synthase (n-C12:1) (rxn07997_c0), EC 2.3.1.179, 2.3.1.41
   H+ + Malonyl-acyl-carrierprotein- + cis-dec-3-enoyl-[acyl-carrier protein] -> CO2 + ACP + 3-oxo-cis-dodec-5-enoyl-[acyl-carrier protein]  (cytosol)
   Genes: NODE_4_length_184267_cov_51.118079_78186_76966

21. 3-oxoacyl-[acyl-carrier-protein] reductase (n-C12:1) (rxn07987_c0), EC 1.1.1.100
   H+ + NADPH + 3-oxo-cis-dodec-5-enoyl-[acyl-carrier protein] <-> NADP + (R)-3-hydroxy-cis-dodec-5-enoyl-[acyl-carrier protein]  (cytosol)
   Genes: NODE_4_length_184267_cov_51.118079_79054_78269

22. 3-oxoacyl-[acyl-carrier-protein] synthase (n-C14:1) (rxn07998_c0), EC 2.3.1.179, 2.3.1.41
   H+ + Malonyl-acyl-carrierprotein- + cis-dodec-5-enoyl-[acyl-carrier protein] -> CO2 + ACP + 3-oxo-cis-myristol-7-eoyl-[acyl-carrier protein]  (cytosol)
   Genes: NODE_4_length_184267_cov_51.118079_78186_76966

23. 3-oxoacyl-[acyl-carrier-protein] reductase (n-C14:1) (rxn07989_c0), EC 1.1.1.100
   H+ + NADPH + 3-oxo-cis-myristol-7-eoyl-[acyl-carrier protein] <-> NADP + (R)-3-hydroxy-cis-myristol-7-eoyl-[acyl-carrier protein]  (cytosol)
   Genes: NODE_4_length_184267_cov_51.118079_79054_78269

24. 3-oxoacyl-[acyl-carrier-protein] synthase (n-C16:1) (rxn08000_c0), EC 2.3.1.179, 2.3.1.41
   H+ + Malonyl-acyl-carrierprotein- + Tetradecenoyl-ACP -> CO2 + ACP + 3-oxo-cis-palm-9-eoyl-[acyl-carrier protein]  (cytosol)
   Genes: NODE_4_length_184267_cov_51.118079_78186_76966

25. 3-oxoacyl-[acyl-carrier-protein] reductase (n-C16:1) (rxn07991_c0), EC 1.1.1.100
   H+ + NADPH + 3-oxo-cis-palm-9-eoyl-[acyl-carrier protein] <-> NADP + (R)-3-hydroxy-cis-palm-9-eoyl-[acyl-carrier protein]  (cytosol)
   Genes: NODE_4_length_184267_cov_51.118079_79054_78269

26. 3-oxoacyl-[acyl-carrier-protein] synthase (n-C18:0) (rxn08001_c0), EC 2.3.1.179, 2.3.1.41
   H+ + Malonyl-acyl-carrierprotein- + Palmitoyl-ACP -> CO2 + ACP + 3-Oxooctadecanoyl-[acyl-carrier protein]  (cytosol)
   Genes: NODE_4_length_184267_cov_51.118079_78186_76966

27. 3-oxoacyl-[acyl-carrier-protein] reductase (n-C18:0) (rxn07992_c0), EC 1.1.1.100
   H+ + NADPH + 3-Oxooctadecanoyl-[acyl-carrier protein] <-> NADP + R-3-Hydroxyoctadecanoyl-acyl-carrierprotein-  (cytosol)
   Genes: NODE_4_length_184267_cov_51.118079_79054_78269

28. 3-oxoacyl-[acyl-carrier-protein] synthase (n-C18:1) (rxn08002_c0), EC 2.3.1.179, 2.3.1.41
   H+ + Malonyl-acyl-carrierprotein- + Hexadecenoyl-ACP -> CO2 + ACP + 3-oxo-cis-vacc-11-enoyl-[acyl-carrier protein]  (cytosol)
   Genes: NODE_4_length_184267_cov_51.118079_78186_76966

29. 3-oxoacyl-[acyl-carrier-protein] reductase (n-C18:1) (rxn07993_c0), EC 1.1.1.100
   H+ + NADPH + 3-oxo-cis-vacc-11-enoyl-[acyl-carrier protein] <-> NADP + (R)-3-hydroxy-cis-vacc-11-enoyl-[acyl-carrier protein]  (cytosol)
   Genes: NODE_4_length_184267_cov_51.118079_79054_78269

30. b-ketoacyl synthetase (Iso-C14:0) (rxn13667_c0), EC 2.3.1.179, 2.3.1.41
   12 H+ + 8 NADPH + 4 Malonyl-acyl-carrierprotein- + Iso-C6:0 ACP -> 4 CO2 + 4 H2O + 8 NADP + 4 ACP + Iso-C14:0 ACP  (cytosol)
   Genes: NODE_4_length_184267_cov_51.118079_78186_76966

31. b-ketoacyl synthetase (Iso-C15:0) (rxn13668_c0), EC 2.3.1.179, 2.3.1.41
   12 H+ + 8 NADPH + 4 Malonyl-acyl-carrierprotein- + Iso-C7:0 ACP -> 4 CO2 + 4 H2O + 8 NADP + 4 ACP + iso-C15:0 ACP  (cytosol)
   Genes: NODE_4_length_184267_cov_51.118079_78186_76966

32. b-ketoacyl synthetase (C15:0) (rxn13669_c0), EC 2.3.1.179, 2.3.1.41
   15 H+ + 10 NADPH + 5 Malonyl-acyl-carrierprotein- + Fatty Acid (n-C5:0 ACP) -> 5 CO2 + 5 H2O + 10 NADP + 5 ACP + pentadecanoyl-ACP (n-C15:0ACP)  (cytosol)
   Genes: NODE_4_length_184267_cov_51.118079_78186_76966

33. b-ketoacyl synthetase (Iso-C16:0) (rxn13671_c0), EC 2.3.1.179, 2.3.1.41
   15 H+ + 10 NADPH + 5 Malonyl-acyl-carrierprotein- + Iso-C6:0 ACP -> 5 CO2 + 5 H2O + 10 NADP + 5 ACP + Iso-C16:0 ACP  (cytosol)
   Genes: NODE_4_length_184267_cov_51.118079_78186_76966

34. b-ketoacyl synthetase (C17:0) (rxn13673_c0), EC 2.3.1.179, 2.3.1.41
   18 H+ + 12 NADPH + 6 Malonyl-acyl-carrierprotein- + Fatty Acid (n-C5:0 ACP) -> 6 CO2 + 6 H2O + 12 NADP + 6 ACP + heptadecanoyl-ACP (n-C17:0ACP)  (cytosol)
   Genes: NODE_4_length_184267_cov_51.118079_78186_76966

35. MALONYL-ACPDECARBOX-RXN (rxn27984_c0), EC 2.3.1.179, 2.3.1.41
   H+ + Malonyl-acyl-carrierprotein- -> CO2 + Acetyl-ACP  (cytosol)
   Genes: NODE_4_length_184267_cov_51.118079_78186_76966

36. Dodecanoyl-[acyl-carrier protein]:malonyl-CoA C-acyltransferase(decarboxylating, oxoacyl- and enoyl-reducing) (rxn05324_c0), EC 1.3.1.9
   H+ + NADH + (2E)-Dodecenoyl-[acp] -> NAD + Dodecanoyl-ACP  (cytosol)
   Genes: NODE_1_length_475860_cov_74.251346_410850_409306 or NODE_1_length_475860_cov_74.251346_421_1335 or NODE_4_length_184267_cov_51.118079_81016_80102

37. (3R)-3-Hydroxybutanoyl-[acyl-carrier-protein] hydro-lyase (rxn05330_c0), EC 2.3.1.86
   D-3-Hydroxyhexanoyl-[acp] <-> H2O + (2E)-Hexenoyl-[acp]  (cytosol)
   Genes: NODE_1_length_475860_cov_74.251346_410850_409306

38. Hexanoyl-[acyl-carrier protein]:malonyl-CoA C-acyltransferase(decarboxylating, oxoacyl- and enoyl-reducing) (rxn05326_c0), EC 1.3.1.9
   H+ + NADH + (2E)-Hexenoyl-[acp] -> NAD + Hexanoyl-ACP  (cytosol)
   Genes: NODE_1_length_475860_cov_74.251346_410850_409306 or NODE_1_length_475860_cov_74.251346_421_1335 or NODE_4_length_184267_cov_51.118079_81016_80102

39. (3R)-3-Hydroxypalmitoyl-[acyl-carrier-protein] hydro-lyase (rxn05332_c0), EC 2.3.1.86
   R-3-hydroxypalmitoyl-acyl-carrierprotein- <-> H2O + (2E)-Hexadecenoyl-[acp]  (cytosol)
   Genes: NODE_1_length_475860_cov_74.251346_410850_409306

40. Hexadecanoyl-[acyl-carrier protein]:malonyl-CoA C-acyltransferase(decarboxylating, oxoacyl- and enoyl-reducing) (rxn05328_c0), EC 1.3.1.9
   H+ + NADH + (2E)-Hexadecenoyl-[acp] -> NAD + hexadecanoyl-acp  (cytosol)
   Genes: NODE_1_length_475860_cov_74.251346_410850_409306 or NODE_1_length_475860_cov_74.251346_421_1335 or NODE_4_length_184267_cov_51.118079_81016_80102

41. trans hexadecenoyl-[acp] reductase (rxn08392_c0), EC 1.3.1.9
   H+ + NADH + (2E)-Hexadecenoyl-[acp] -> NAD + Palmitoyl-ACP  (cytosol)
   Genes: NODE_1_length_475860_cov_74.251346_421_1335 or NODE_4_length_184267_cov_51.118079_81016_80102

42. (3R)-3-Hydroxybutanoyl-[acyl-carrier-protein] hydro-lyase (rxn05334_c0), EC 2.3.1.86
   (R)-3-Hydroxyoctanoyl-[acyl-carrier protein] -> H2O + (2E)-Octenoyl-[acp]  (cytosol)
   Genes: NODE_1_length_475860_cov_74.251346_410850_409306

43. Octanoyl-[acyl-carrier protein]:malonyl-CoA C-acyltransferase(decarboxylating, oxoacyl- and enoyl-reducing) (rxn05325_c0), EC 1.3.1.9
   H+ + NADH + (2E)-Octenoyl-[acp] -> NAD + Octanoyl-ACP  (cytosol)
   Genes: NODE_1_length_475860_cov_74.251346_410850_409306 or NODE_1_length_475860_cov_74.251346_421_1335 or NODE_4_length_184267_cov_51.118079_81016_80102

44. (3R)-3-Hydroxypalmitoyl-[acyl-carrier-protein] hydro-lyase (rxn05335_c0), EC 2.3.1.86
   HMA <-> H2O + (2E)-Tetradecenoyl-[acp]  (cytosol)
   Genes: NODE_1_length_475860_cov_74.251346_410850_409306

45. Tetradecanoyl-[acyl-carrier protein]:malonyl-CoA C-acyltransferase(decarboxylating, oxoacyl- and enoyl-reducing) (rxn05323_c0), EC 1.3.1.9
   H+ + NADH + (2E)-Tetradecenoyl-[acp] -> NAD + Myristoyl-ACP  (cytosol)
   Genes: NODE_1_length_475860_cov_74.251346_410850_409306 or NODE_1_length_475860_cov_74.251346_421_1335 or NODE_4_length_184267_cov_51.118079_81016_80102

46. acyl-[acyl-carrier-protein]:NAD+ oxidoreductase (rxn05994_c0), EC 1.3.1.9
   H+ + NADH + trans-2,3-Dehydroacyl-[acyl-carrier protein] -> NAD + Acyl-[acyl-carrier protein]  (cytosol)
   Genes: NODE_1_length_475860_cov_74.251346_421_1335 or NODE_4_length_184267_cov_51.118079_81016_80102

47. rxn07579 (rxn07579_c0), EC 1.3.1.9
   H+ + NADH + (2E)-Octadecenoyl-[acp] -> NAD + Stearoyl-[acyl-carrier protein]  (cytosol)
   Genes: NODE_1_length_475860_cov_74.251346_421_1335 or NODE_4_length_184267_cov_51.118079_81016_80102

48. enoyl-[acyl-carrier-protein] reductase (NADH) (n-C12:1) (rxn08386_c0), EC 1.3.1.9
   H+ + NADH + trans-3-cis-5-dodecenoyl-[acyl-carrier protein] <-> NAD + cis-dodec-5-enoyl-[acyl-carrier protein]  (cytosol)
   Genes: NODE_1_length_475860_cov_74.251346_421_1335 or NODE_4_length_184267_cov_51.118079_81016_80102

49. enoyl-[acyl-carrier-protein] reductase (NADH) (n-C14:1) (rxn08390_c0), EC 1.3.1.9
   H+ + NADH + trans-3-cis-7-myristoleoyl-[acyl-carrier protein] <-> NAD + Tetradecenoyl-ACP  (cytosol)
   Genes: NODE_1_length_475860_cov_74.251346_421_1335 or NODE_4_length_184267_cov_51.118079_81016_80102

50. enoyl-[acyl-carrier-protein] reductase (NADH) (n-C16:1) (rxn08394_c0), EC 1.3.1.9
   H+ + NADH + trans-3-cis-9-palmitoleoyl-[acyl-carrier protein] <-> NAD + Hexadecenoyl-ACP  (cytosol)
   Genes: NODE_1_length_475860_cov_74.251346_421_1335 or NODE_4_length_184267_cov_51.118079_81016_80102

51. enoyl-[acyl-carrier-protein] reductase (NADH) (n-C18:1) (rxn08398_c0), EC 1.3.1.9
   H+ + NADH + trans-3-cis-11-vacceoyl-[acyl-carrier protein] <-> NAD + Octadecenoyl-ACP  (cytosol)
   Genes: NODE_1_length_475860_cov_74.251346_421_1335 or NODE_4_length_184267_cov_51.118079_81016_80102

Genes: NODE_1_length_475860_cov_74.251346_410850_409306, NODE_1_length_475860_cov_74.251346_421_1335, NODE_4_length_184267_cov_51.118079_81016_80102, NODE_4_length_184267_cov_51.118079_79054_78269, NODE_1_length_475860_cov_74.251346_105336_104242, NODE_4_length_184267_cov_51.118079_78186_76966, NODE_1_length_475860_cov_74.251346_105345_104245